Streptomycin biosynthesis in Ruminococcus sp. CAG:488
Subsystem of 1262959.0 (lanl/friendlyNets), a genome-scale metabolic model of Ruminococcus sp. CAG:488. It holds 6 reactions and 9 genes.
The model file names no subsystems; reactions are grouped by the subsystem or pathway that their identifiers have in BiGG, VMH, KEGG or MetaCyc, so a group may be only a fragment of its pathway.

1. myo-Inositol:NAD+ 2-oxidoreductase, EC 1.1.1.18
   L-Inositol + NAD <=> 2-Inosose + NADH + H+  (cytosol)
   Genes: CDA19077.1 or CDA20417.1 or CDA20550.1 or CDA19407.1

2. dTTP:alpha-D-glucose-1-phosphate thymidylyltransferase, EC 2.7.7.24
   Glucose-1-phosphate + TTP => PPi + dTDPglucose  (cytosol)
   Genes: CDA19339.1

3. dTDPglucose 4,6-hydro-lyase, EC 4.2.1.46
   dTDPglucose => H2O + dTDP-4-oxo-6-deoxy-D-glucose  (cytosol)
   Genes: CDA20574.1

4. dTDP-4-dehydro-6-deoxy-D-glucose 3,5-epimerase, EC 5.1.3.13
   dTDP-4-oxo-6-deoxy-D-glucose <=> dTDP-4-oxo-L-rhamnose  (cytosol)
   Genes: CDA19338.1

5. dTDP-6-deoxy-L-mannose:NADP+ 4-oxidoreductase, EC 1.1.1.133
   dTDP-rhamnose + NADP <=> NADPH + H+ + dTDP-4-oxo-L-rhamnose  (cytosol)
   Genes: CDA19337.1

6. ATP:D-glucose 6-phosphotransferase, EC 2.7.1.1, 2.7.1.2
   ATP + D-Glucose => ADP + H+ + D-glucose-6-phosphate  (cytosol)
   Genes: CDA18832.1